# Nitrogen cycle - Sinorhizobium fredii NGR234
KEGG pathway rhi01310
Organism: Sinorhizobium fredii NGR234 (Prokaryotes > Bacteria > Alphaproteobacteria > Sinorhizobium)
Derived from the reference map by orthology, which does not show that the pathway is active here.
Class: Pathway map

Assimilatory nitrate reduction, nitrate => ammonia (module M00531, complete in this genome)
Step 1: Nitrate => Nitrite. Nitrite + Acceptor + H2O <=> Nitrate + Reduced acceptor (R00798, EC 1.7.99.-). Catalysed by assimilatory nitrate reductase catalytic subunit: narB (NGR_b11370); nitrate reductase (cytochrome): napA (NGR_c10020); nitrate reductase (cytochrome), electron transfer subunit: napB (NGR_c10030).
Step 2: Nitrite => Ammonia. Ammonia + 3 NAD+ + 2 H2O <=> Nitrite + 3 NADH + 3 H+ (R00787, EC 1.7.1.15, 1.7.1.4). Catalysed by nitrite reductase (NADH) small subunit: nirD (NGR_b11380); nitrite reductase [NAD(P)H] large subunit: NGR_b11390. Alternatively: Ammonia + 3 NADP+ + 2 H2O <=> Nitrite + 3 NADPH + 3 H+ (R00789, EC 1.7.1.4). Catalysed by nitrite reductase [NAD(P)H] small subunit: nirD; nitrite reductase [NAD(P)H] large subunit: NGR_b11390.

Denitrification, nitrate => nitrogen (module M00529, partly present)
Step 1: Nitrate => Nitrite. Reaction R00798 (narB, napA, napB), as in step 1 of module M00531.
* Alternative to step 1: Nitrate => Nitrite. 2 Ferrocytochrome + Nitrate <=> 2 Ferricytochrome + Nitrite + H2O (R03071, EC 1.9.6.1). Catalysed by nitrate reductase (cytochrome): napA.
Step 2: Nitrite => Nitric oxide. Nitric oxide + H2O + Ferricytochrome c <=> Nitrite + Ferrocytochrome c + H+ (R00783, EC 1.7.2.1). Catalysed by nitrite reductase (NO-forming): nirK (NGR_c09950). Alternatively: Nitric oxide + H2O + Oxidized azurin <=> Nitrite + Reduced azurin + H+ (R00785, EC 1.7.2.1). Catalysed by nitrite reductase (NO-forming): nirK.
Step 3: Nitric oxide => Nitrous oxide. 2 Nitric oxide + 2 Ferrocytochrome c + 2 H+ <=> Nitrous oxide + 2 Ferricytochrome c + H2O (R00294, EC 1.7.2.5). Catalysed by nitric oxide reductase subunit C: norC (NGR_c09850); nitric oxide reductase subunit B: norB (NGR_c09860).
Step 4: Nitrous oxide => Nitrogen. Reaction R02804. No gene is listed for this step.

Further reactions
* Nitrogen => Ammonia. 16 ATP + Nitrogen + 8 Reduced ferredoxin + 8 H+ + 16 H2O <=> 16 Orthophosphate + 16 ADP + 8 Oxidized ferredoxin + 2 Ammonia + Hydrogen (R05185, EC 1.18.6.1). Catalysed by nitrogenase molybdenum-iron protein alpha chain: nifD2 (NGR_a00880), nifD1 (NGR_a01120); nitrogenase iron protein NifH: nifH2 (NGR_a00890), nifH1 (NGR_a01130); nitrogenase molybdenum-iron protein beta chain: nifK2 (NGR_a00870), nifK1 (NGR_a01110).

Modules complete in this genome
* Assimilatory nitrate reduction, nitrate => ammonia (M00531)
* Nitrogen fixation, nitrogen => ammonia (M00175)
